SRR9220652.asm1 (Gibbons-Lab/2021_microbiome_course_data): Oxidative Phosphorylation
Organism: an organism or community that the file does not name
18 reactions and 23 genes.
The model file names no subsystems; reactions are grouped by the subsystem or pathway that their identifiers have in BiGG, VMH, KEGG or MetaCyc, so a group may be only a fragment of its pathway.

- ADP [cytosol] + 4 H+ [periplasm] + Phosphate [cytosol] <=> ATP [cytosol] + H2O [cytosol] + 3 H+ [cytosol]. ATP synthase (four protons for one ATP) (periplasm) (EC 3.6.3.14), encoded by (k141_77_2 and k141_77_3 and k141_77_8) or (k141_77_2 and k141_77_3 and k141_77_7 and k141_77_8) or (k141_77_2 and k141_77_3 and k141_77_4 and k141_77_7 and k141_77_8).
- ATP [cytosol] + Calcium [extracellular space] + H2O [cytosol] => ADP [cytosol] + Calcium [cytosol] + H+ [cytosol] + Phosphate [cytosol]. Calcium transport via ABC system (EC 3.6.3.8), encoded by k141_5_7 or k141_61_135.
- 2 H+ [cytosol] + 0.5 O2 [cytosol] + Ubiquinol-8 [cytosol] => H2O [cytosol] + 2 H+ [extracellular space] + Ubiquinone-8 [cytosol]. Cytochrome oxidase bd (ubiquinol-8: 2 protons), encoded by k141_56_16.
- 2 Ferrocytochrome c C42H53FeN8O6S2 [cytosol] + 2 H+ [cytosol] + 0.5 O2 [cytosol] => 2 Ferricytochrome c C42H52FeN8O6S2 [cytosol] + H2O [cytosol] + 2 H+ [periplasm]. Cytochrome c oxidase aa3  2 protons1 electron    periplasm, no gene assigned.
- Glycerol 3-phosphate + Ubiquinone-8 => Dihydroxyacetone phosphate + Ubiquinol-8 in the cytosol. Glycerol-3-phosphate dehydrogenase (ubiquinone-8), encoded by k141_95_76.
- L-Lactate + Ubiquinone-8 => Pyruvate + Ubiquinol-8 in the cytosol. L-Lactate dehydrogenase (ubiquinone) (EC 1.1.2.3), encoded by k141_176_56.
- H2O + Pyruvate + Ubiquinone-8 => Acetate + CO2 + Ubiquinol-8 in the cytosol. Pyruvate oxidase, encoded by k141_148_5.
- H+ + Nicotinamide adenine dinucleotide - reduced + Ubiquinone-8 => Nicotinamide adenine dinucleotide + Ubiquinol-8 in the cytosol. NADH dehydrogenase (ubiquinone-8 ), encoded by k141_95_73.
- H+ + Nicotinamide adenine dinucleotide phosphate - reduced + Ubiquinone-8 => Nicotinamide adenine dinucleotide phosphate + Ubiquinol-8 in the cytosol. NADPH Quinone Reductase (Ubiquinone-8), encoded by k141_82_69.
- Nicotinamide adenine dinucleotide + Nicotinamide adenine dinucleotide phosphate - reduced => Nicotinamide adenine dinucleotide - reduced + Nicotinamide adenine dinucleotide phosphate in the cytosol. NAD transhydrogenase (EC 1.6.1.1, 1.6.1.2, 1.6.1.3), encoded by k141_92_33.
- 5 H+ + 3 Nicotinamide adenine dinucleotide - reduced + Nitrite => 2 H2O + 3 Nicotinamide adenine dinucleotide + Ammonium in the cytosol. Nitrite Reductase (NADH) (EC 1.7.1.15, 1.7.1.4), encoded by k141_172_22 or k141_176_16 or k141_95_73.
- 2 O2 + Ubiquinol-8 => 2 H+ + 2 Superoxide anion + Ubiquinone-8 in the cytosol. Quinol monooxygenase (Ubiquinol-8), no gene assigned.
- Flavin adenine dinucleotide reduced + Ubiquinone-8 => Flavin adenine dinucleotide oxidized + Ubiquinol-8 in the cytosol. Succinate dehyrdogenase, encoded by k141_92_16.
- Ubiquinone-8 + Succinate => Fumarate + Ubiquinol-8 in the cytosol. Succinate dehydrogenase (irreversible), encoded by k141_92_16.
- H+ + Nicotinamide adenine dinucleotide phosphate - reduced + Oxidized thioredoxin => Nicotinamide adenine dinucleotide phosphate + Reduced thioredoxin in the cytosol. Thioredoxin reductase (NADPH) (EC 1.6.4.5, 1.8.1.9), encoded by k141_124_5 or k141_68_50 or k141_82_58 or k141_89_48 or (k141_124_5 and k141_89_48) or (k141_82_58 and k141_89_48).
- 2 H+ [cytosol] + Menaquinol 8 [cytosol] + 0.5 O2 [cytosol] => H2O [cytosol] + 2 H+ [periplasm] + Menaquinone 8 [cytosol]. Cytochrome oxidase bd (menaquinol-8: 2 protons) (periplasm), encoded by k141_178_27 and k141_61_52.
- Glycerol 3-phosphate + Menaquinone 8 => Dihydroxyacetone phosphate + Menaquinol 8 in the cytosol. Glycerol-3-phosphate dehydrogenase (menaquinone-8), encoded by k141_95_76.
- L-Lactate + Menaquinone 8 => Menaquinol 8 + Pyruvate in the cytosol. L-Lactate dehydrogenase (menaquinone) (EC 1.1.2.3), encoded by k141_176_56.